One subsystem of Path2Models BMID000000142822, a genome-scale metabolic model of Chlamydia trachomatis serovar A (strain A2497): 3 reactions and 6 genes.
The model assigns no subsystems; reactions are grouped by the KEGG pathway of their KEGG reaction, so a group may be only a fragment of its pathway. Arrows are two-way because the pipeline did not curate directions.

- H(+) + malonyl-CoA(5-) + ADP + phosphate <-> acetyl-CoA(4-) + ATP + bicarbonate in the intracellular. Acetyl-CoA:carbon-dioxide ligase (ADP-forming) (EC 6.4.1.2), encoded by CTO_0130 or CTO_0131 or CTO_0287 or CTO_0315.
- ADP + phosphate + succinyl-CoA(5-) <-> CoA + succinate(2-) + ATP in the intracellular. Succinate:CoA ligase (ADP-forming) (EC 6.2.1.4, 6.2.1.5), encoded by CTO_0895 or CTO_0896.
- H(+) + CoA + succinate(2-) + GTP <-> GDP(2-) + phosphate + succinyl-CoA(5-) in the intracellular. Succinate:CoA ligase (GDP-forming) (EC 6.2.1.4), encoded by CTO_0895 or CTO_0896.

Genes: CTO_0895, CTO_0896, CTO_0130, CTO_0131, CTO_0287, CTO_0315

Subsystem: Propanoate metabolism